A KEGG organism pathway
Organism: Lactobacillus acidophilus FSI4 (Prokaryotes > Bacteria > Bacilli > Lactobacillus)
Projected from a reference pathway through KEGG orthologs, so not all of it need apply to this organism.

## Reactions
  Phylloquinone => Phylloquinol. Phylloquinone + NADH + H+ <=> Phylloquinol + NAD+ (R03816, EC 1.6.5.2). Catalysed by NAD(P)H dehydrogenase (quinone): SD55_1016.
  Menaquinone => Menaquinol. Menaquinone + H+ + NADH <=> Menaquinol + NAD+ (R02964, EC 1.6.5.2). Catalysed by NAD(P)H dehydrogenase (quinone): SD55_1016.

The pathway described above: Ubiquinone and other terpenoid-quinone biosynthesis - Lactobacillus acidophilus FSI4
KEGG pathway laf00130
Class: Metabolism > Metabolism of cofactors and vitamins
